One subsystem of 1975706.0 (lanl/friendlyNets), a genome-scale metabolic model of Streptococcus sp. FDAARGOS_256: 3 reactions and 3 genes.
The model file names no subsystems; reactions are grouped by the subsystem or pathway that their identifiers have in BiGG, VMH, KEGG or MetaCyc, so a group may be only a fragment of its pathway.

- UDP-MurNAc + ATP + L-Alanine => UDP-N-acetylmuramoyl-L-alanine + ADP + Phosphate + H+ in the cytosol. UDP-N-acetylmuramate:L-alanine ligase (ADP-forming) (EC 6.3.2.8), encoded by WP_049477480.1.
- D-Glutamate + ATP + UDP-N-acetylmuramoyl-L-alanine => ADP + Phosphate + H+ + UDP-N-acetylmuramoyl-L-alanyl-D-glutamate in the cytosol. UDP-N-acetylmuramoyl-L-alanine:D-glutamate ligase(ADP-forming) (EC 6.3.2.9), encoded by WP_095726174.1.
- L-Glutamate <=> D-Glutamate in the cytosol. glutamate racemase (EC 5.1.1.3), encoded by WP_095726437.1.

Subsystem: D-Glutamine and D-glutamate metabolism